One subsystem of 673548.0 (lanl/friendlyNets), a genome-scale metabolic model of Comamonas terrae: 6 reactions and 5 genes.
The model file names no subsystems; reactions are grouped by the subsystem or pathway that their identifiers have in BiGG, VMH, KEGG or MetaCyc, so a group may be only a fragment of its pathway.

1. ATP:D-fructose-6-phosphate 1-phosphotransferase, EC 2.7.1.11
   D-fructose-6-phosphate + ATP -> D-fructose-1,6-bisphosphate + ADP + H+  (cytosol)
   Genes: Cte04_RS04360 [WP_066472627.1]

2. D-Fructose-1,6-bisphosphate 1-phosphohydrolase, EC 3.1.3.11
   H2O + D-fructose-1,6-bisphosphate -> Phosphate + D-fructose-6-phosphate  (cytosol)
   Genes: Cte04_RS01025 [WP_066470308.1]

3. D-fructose-1,6-bisphosphate D-glyceraldehyde-3-phosphate-lyase (glycerone-phosphate-forming), EC 4.1.2.13
   D-fructose-1,6-bisphosphate <-> Glycerone-phosphate + Glyceraldehyde3-phosphate  (cytosol)
   Genes: fba [WP_066480964.1]

4. S-(hydroxymethyl)glutathione dehydrogenase, EC 1.-.-.-, 1.1.1.284
   S-(Hydroxymethyl)glutathione + NAD <-> S-Formylglutathione + NADH + H+  (cytosol)
   Genes: Cte04_RS17280 [WP_066481098.1]

5. S-Formylglutathione hydrolase, EC 3.1.2.12
   H2O + S-Formylglutathione <-> GSH + Formate + H+  (cytosol)
   Genes: WP_174522945.1

6. S-(hydroxymethyl)glutathione synthase, EC 4.4.1.22
   GSH + Formaldehyde <-> S-(Hydroxymethyl)glutathione  (cytosol)

Subsystem: Methane metabolism